Organism: Bos taurus
Category: Metabolite Pathway / Metabolic
Propagated by homology from SMP0036911

## Description
A triglyceride (TG, triacylglycerol, TAG, or triacylglyceride) is an ester derived from glycerol and three fatty acids. Triglycerides are the main constituents of body fat in humans and other animals, as well as vegetable fat. They are also present in the blood to enable the bidirectional transference of adipose fat and blood glucose from the liver, and are a major component of human skin oils. (Wikipedia) De novo biosynthesis of triglycerides is also known as the phosphatidic acid pathway, and it is mainly associated with the liver and adipose tissue. All membrane-localized enzymes are coloured dark green in the image. First, dihydroxyacetone phosphate (or glycerone phosphate) from glycolysis is used by the cytosolic enzyme glycerol-3-phosphate dehydrogenase [NAD(+)] to synthesize sn-glycerol 3-phosphate. Second, the mitochondrial outer membrane enzyme glycerol-3-phosphate acyltransferase esterifies an acyl-group to the sn-1 position of sn-glycerol 3-phosphate to form 1-acyl-sn-glycerol 3-phosphate (lysophosphatidic acid or LPA). The next three steps are localized to the endoplasmic reticulum membrane. The enzyme 1-acyl-sn-glycerol-3-phosphate acyltransferase converts LPA into phosphatidic acid (1,2-diacyl-sn-glycerol 3-phosphate) by esterifying an acyl-group to the sn-2 position of the glycerol backbone. Next, magnesium-dependent phosphatidate phosphatase catalyzes the conversion of phosphatidic acid into diacylglycerol. Last, the enzyme diacylglycerol O-acyltransferase synthesizes triacylglycerol from diacylglycerol and a fatty acyl-CoA.

## Reactions among these elements
1. Dihydroxyacetone phosphate + NADH => Glycerol 3-phosphate + NAD; enzyme: Glycerol-3-phosphate dehydrogenase [NAD(+)], cytoplasmic (GPD1)
2. Erucoyl-CoA + Glycerol 3-phosphate => Coenzyme A + LysoPA(22:1(13Z)/0:0); enzyme: Glycerol-3-phosphate acyltransferase (GNPAT)
3. LysoPA(22:1(13Z)/0:0) + Nervonoyl-CoA => Coenzyme A + PA(22:1(13Z)/24:1(15Z)); enzyme: 1-Acyl-sn-glycerol-3-phosphate acyltransferase (AGPAT1)
4. PA(22:1(13Z)/24:1(15Z)) + Water => DG(22:1(13Z)/24:1(15Z)/0:0) + Phosphate; enzyme: Phosphatidate phosphatase
5. DG(22:1(13Z)/24:1(15Z)/0:0) + Eicosadienoyl-CoA => TG(22:1(13Z)/24:1(15Z)/20:2(11Z,14Z)) + Coenzyme A; enzyme: Diacylglycerol O-acyltransferase

## Proteins
Glycerol-3-phosphate dehydrogenase [NAD(+)], cytoplasmic (GPD1, Q5EA88)

## Metabolites
Coenzyme A; DG(22:1(13Z)/24:1(15Z)/0:0); Dihydroxyacetone phosphate; Eicosadienoyl-CoA; Erucoyl-CoA; Glycerol 3-phosphate; Hydrogen Ion; LysoPA(22:1(13Z)/0:0); NAD; NADH; Nervonoyl-CoA; PA(22:1(13Z)/24:1(15Z)); Phosphate; TG(22:1(13Z)/24:1(15Z)/20:2(11Z,14Z)); Water

## References
PMID 16305752, PMID 16276094, PMID 11860120, PMID 19393038, PMID 11827942, PMID 12077321

Pathway: De Novo Triacylglycerol Biosynthesis TG(22:1(13Z)/24:1(15Z)/20:2(11Z,14Z)) (SMP0161793)